Limonene and pinene degradation in Vibrio cholerae IEC224
Subsystem of Path2Models BMID000000141423, a genome-scale metabolic model of Vibrio cholerae IEC224. It holds 3 reactions and 4 genes.
The model assigns no subsystems; reactions are grouped by the KEGG pathway of their KEGG reaction, so a group may be only a fragment of its pathway. Arrows are two-way because the pipeline did not curate directions.

- H2O + perillyl aldehyde + NAD(+) <=> 2 H(+) + NADH(2-) + perillate in the intracellular. Aldehyde:NAD+ oxidoreductase (EC 1.2.1.3), encoded by O3Y_03810 or O3Y_08820. KEGG R06366.
- 3-Hydroxy-2,6-dimethyl-5-methylene-heptanoyl-CoA <=> trans-2-Methyl-5-isopropylhexa-2,5-dienoyl-CoA + H2O in the intracellular. trans-2-Methyl-5-isopropylhexa-2,5-dienoyl-CoA hydro-lyase (EC 4.2.1.17), encoded by O3Y_04860 or O3Y_13185. KEGG R06412.
- 3-Hydroxy-2,6-dimethyl-5-methylene-heptanoyl-CoA <=> cis-2-Methyl-5-isopropylhexa-2,5-dienoyl-CoA + H2O in the intracellular. cis-2-Methyl-5-isopropylhexa-2,5-dienoyl-CoA hydro-lyase (EC 4.2.1.17), encoded by O3Y_04860 or O3Y_13185. KEGG R06411.